One subsystem of AGORA2 Salmonella enterica subsp enterica serovar Hartford str 2012K 0272, a genome-scale metabolic model of Salmonella enterica subsp enterica serovar Hartford str 2012K 0272, version 2.01: 22 reactions and 25 genes.

1. 2-oxodipate:lipoamide 2-oxidoreductase(decarboxylating and acceptor-succinylating)
   2-oxoadipate(2-) + CoA + NAD+ => CO2 + glutaryl-CoA(5-) + NADH  (cytosol)
   Genes: WP_000972959.1

2. Lysine biosynthesis AAA pathway 2/AcetylCoA to Lysine
   N2-Acetyl-L-aminoadipyl-delta-phosphate + NADPH => N2-Acetyl-L-aminoadipate semialdehyde + NADP+ + phosphate  (cytosol)
   Genes: L092_RS0121890 or WP_001289141.1 or WP_000799940.1

3. N2-(D-1-carboxylethyl)-L-lysine:NADP+ oxidoreductase (L-lysine-forming)
   H2O + Lysopine + NADP+ <=> H+ + L-lysine + NADPH + Pyruvate  (cytosol)
   Genes: L092_RS0111450 or WP_000412193.1

4. Lysine 2,3-aminomutase (EC 5.4.3.2)
   L-lysine <=> (3S)-3,6-Diaminohexanoate  (cytosol)
   Genes: L092_RS0104985

5. lysine decarboxylase, EC 4.1.1.18
   H+ + L-lysine => 1,5-Diaminopentane + CO2  (cytosol)
   Genes: (WP_001278575.1 or WP_000978690.1) or L092_RS0117895 or L092_RS0116380

6. Cadaverine aminotranferase
   1,5-Diaminopentane + 2-Oxoglutarate => L-glutamate + H2O + H+ + Piperideine  (cytosol)

7. 5-aminopentanoate:2-oxoglutarate aminotransferase, EC 2.6.1.48
   5-Aminopentanoate + 2-Oxoglutarate <=> L-glutamate + 5-Oxopentanoate  (cytosol)

8. succinyldiaminopimelate transaminase, EC 2.6.1.17
   2-Oxoglutarate + N-Succinyl-LL-2,6-diaminoheptanedioate <=> L-glutamate + N-Succinyl-2-L-amino-6-oxoheptanedioate  (cytosol)
   Genes: 1328329.3.3973_8.peg

9. glutarate-semialdehyde:NAD+ oxidoreductase, EC 1.2.1.20
   H2O + NAD+ + 5-Oxopentanoate <=> Glutarate + 2 H+ + NADH  (cytosol)

10. glutaryl-CoA synthetase, EC 6.2.1.6
   ATP + CoA + Glutarate => ADP + glutaryl-CoA(5-) + phosphate  (cytosol)

11. Piperideine dehydrogenase, EC 1.5.1
   2 H2O + NAD+ + Piperideine => 5-Aminopentanoate + H+ + NADH  (cytosol)

12. Lysine racemase
   L-lysine <=> D-lysine  (cytosol)
   Genes: L092_RS0108695 or L092_RS0117180

13. D-2,6-Diaminohexanoic acid 5,6-aminomutase
   D-lysine <=> 2,5-Diaminohexanoate  (cytosol)
   Genes: WP_000045266.1

14. 4-hydroxy-tetrahydrodipicolinate synthase
   L-Aspartate 4-semialdehyde + Pyruvate <=> 4-hydroxy-tetrahydrodipicolinate + H2O + H+  (cytosol)
   Genes: 1328329.3.1418.peg

15. 4-hydroxy-tetrahydrodipicolinate reductase
   4-hydroxy-tetrahydrodipicolinate + H+ + NADH <=> H2O + NAD+ + 2,3,4,5-Tetrahydrodipicolinate  (cytosol)
   Genes: 1328329.3.4339.peg

16. tetrahydrodipicolinate succinylase, EC 2.3.1.117
   H2O + Succinyl-CoA + 2,3,4,5-Tetrahydrodipicolinate => CoA + N-Succinyl-2-L-amino-6-oxoheptanedioate  (cytosol)
   Genes: 1328329.3.850.peg

17. N-acetyl-L,L-diaminopimelate deacetylase, EC 3.5.1.47
   H2O + N6-Acetyl-LL-2,6-diaminoheptanedioate <=> LL-2,6-Diaminoheptanedioate + Acetate  (cytosol)
   Genes: 1328329.3.1675_17.peg

18. diaminopimelate epimerase, EC 5.1.1.7
   LL-2,6-Diaminoheptanedioate <=> meso-2,6-Diaminoheptanedioate  (cytosol)
   Genes: L092_RS0108515 or WP_001160671.1

19. diaminopimelate decarboxylase, EC 4.1.1.20
   meso-2,6-Diaminoheptanedioate + H+ => CO2 + L-lysine  (cytosol)
   Genes: 1328329.3.3596_21.peg or 1328329.3.515_21.peg

20. HMR 6975, EC 2.1.1.43
   S-Adenosyl-L-methionine + Peptidyl-L-lysine => Protein N6-Methyl-L-Lysine + S-Adenosyl-L-homocysteine  (cytosol)
   Genes: L092_RS0117755

21. S-Adenosyl-L-Methionine:Cytochrome-C-L-Lysine N6-Methyltransferase, EC 2.1.1.43
   Protein N6-Methyl-L-Lysine + S-Adenosyl-L-methionine => Protein N6,N6-dimethyl-L-lysine + S-Adenosyl-L-homocysteine  (cytosol)
   Genes: L092_RS0117755

22. succinyl-diaminopimelate desuccinylase, EC 3.5.1.18
   H2O + N-Succinyl-LL-2,6-diaminoheptanedioate => LL-2,6-Diaminoheptanedioate + Succinate  (cytosol)
   Genes: 1328329.3.1425.peg

Genes: WP_000972959.1, 1328329.3.4339.peg, 1328329.3.1418.peg, L092_RS0121890, WP_001289141.1, WP_000799940.1, L092_RS0111450, WP_000412193.1, WP_000045266.1, 1328329.3.1675_17.peg, 1328329.3.3596_21.peg, 1328329.3.515_21.peg, L092_RS0108515, WP_001160671.1, L092_RS0117755, L092_RS0104985, WP_001278575.1, WP_000978690.1, L092_RS0117895, L092_RS0116380, L092_RS0108695, L092_RS0117180, 1328329.3.1425.peg, 1328329.3.3973_8.peg, 1328329.3.850.peg

Subsystem: Lysine metabolism